Mitochondrial beta oxidation (even) in Penicillium chrysogenum
Subsystem of Penicillium chrysogenum genome-scale model (SysBioChalmers/RAVEN), a genome-scale metabolic model of Penicillium chrysogenum. It holds 36 reactions.

reaction | equation | compartment | EC | gene rule | PMID
acyl-CoA dehydrogenase | FAD + icosanoyl-CoA -> FADH2 + trans-C20-2-enoyl-CoA | mitochondria | 1.3.99.3 | - | -
enoyl-CoA hydratase | H2O + trans-C20-2-enoyl-CoA <-> 3-hydroxyicosanoyl-CoA | mitochondria | 4.2.1.17 | - | -
3-hydroxyacyl-CoA dehydrogenase | 3-hydroxyicosanoyl-CoA + NAD(+) -> 3-oxoicosanoyl-CoA + NADH | mitochondria | 1.1.1.35 | - | -
3-ketoacyl-CoA thiolase | 3-oxoicosanoyl-CoA + CoA -> acetyl-CoA + stearoyl-CoA | mitochondria | 2.3.1.16 | - | -
acyl-CoA dehydrogenase | FAD + stearoyl-CoA -> FADH2 + trans-octadec-2-enoyl-CoA | mitochondria | 1.3.99.3 | - | -
enoyl-CoA hydratase | H2O + trans-octadec-2-enoyl-CoA <-> 3-hydroxystearoyl-CoA | mitochondria | 4.2.1.17 | - | -
3-hydroxyacyl-CoA dehydrogenase | 3-hydroxystearoyl-CoA + NAD(+) -> 3-oxostearoyl-CoA + NADH | mitochondria | 1.1.1.35 | - | -
3-ketoacyl-CoA thiolase | 3-oxostearoyl-CoA + CoA -> acetyl-CoA + palmitoyl-CoA | mitochondria | 2.3.1.16 | - | -
acyl-CoA dehydrogenase | FAD + palmitoyl-CoA -> FADH2 + trans-hexadec-2-enoyl-CoA | mitochondria | 1.3.99.3 | - | -
enoyl-CoA hydratase | H2O + trans-hexadec-2-enoyl-CoA <-> 3-hydroxypalmitoyl-CoA | mitochondria | 4.2.1.17 | - | -
3-hydroxyacyl-CoA dehydrogenase | 3-hydroxypalmitoyl-CoA + NAD(+) -> 3-oxopalmitoyl-CoA + NADH | mitochondria | 1.1.1.35 | - | -
3-ketoacyl-CoA thiolase | 3-oxopalmitoyl-CoA + CoA -> acetyl-CoA + myristoyl-CoA | mitochondria | 2.3.1.16 | - | -
acyl-CoA dehydrogenase | FAD + myristoyl-CoA -> FADH2 + trans-tetradec-2-enoyl-CoA | mitochondria | 1.3.99.3 | - | -
enoyl-CoA hydratase | H2O + trans-tetradec-2-enoyl-CoA <-> 3-hydroxymyristoyl-CoA | mitochondria | 4.2.1.17 | - | -
3-hydroxyacyl-CoA dehydrogenase | 3-hydroxymyristoyl-CoA + NAD(+) -> 3-oxomyristoyl-CoA + NADH | mitochondria | 1.1.1.35 | - | -
3-ketoacyl-CoA thiolase | 3-oxomyristoyl-CoA + CoA -> acetyl-CoA + lauroyl-CoA | mitochondria | 2.3.1.16 | - | -
acyl-CoA dehydrogenase | FAD + lauroyl-CoA -> FADH2 + trans-dodec-2-enoyl-CoA | mitochondria | 1.3.99.3 | - | -
enoyl-CoA hydratase | H2O + trans-dodec-2-enoyl-CoA <-> 3-hydroxylauroyl-CoA | mitochondria | 4.2.1.17 | - | -
3-hydroxyacyl-CoA dehydrogenase | 3-hydroxylauroyl-CoA + NAD(+) -> 3-oxolauroyl-CoA + NADH | mitochondria | 1.1.1.35 | - | -
3-ketoacyl-CoA thiolase | 3-oxolauroyl-CoA + CoA -> acetyl-CoA + decanoyl-CoA | mitochondria | 2.3.1.16 | - | -
acyl-CoA dehydrogenase | decanoyl-CoA + FAD -> FADH2 + trans-dec-2-enoyl-CoA | mitochondria | 1.3.99.3 | - | -
enoyl-CoA hydratase | H2O + trans-dec-2-enoyl-CoA <-> 3-hydroxydecanoyl-CoA | mitochondria | 4.2.1.17 | - | -
3-hydroxyacyl-CoA dehydrogenase | 3-hydroxydecanoyl-CoA + NAD(+) -> 3-oxodecanoyl-CoA + NADH | mitochondria | 1.1.1.35 | - | -
3-ketoacyl-CoA thiolase | 3-oxodecanoyl-CoA + CoA -> acetyl-CoA + octanoyl-CoA | mitochondria | 2.3.1.16 | - | -
acyl-CoA dehydrogenase | FAD + octanoyl-CoA -> FADH2 + trans-oct-2-enoyl-CoA | mitochondria | 1.3.99.3 | - | -
enoyl-CoA hydratase | H2O + trans-oct-2-enoyl-CoA <-> 3-hydroxyoctanoyl-CoA | mitochondria | 4.2.1.17 | - | -
3-hydroxyacyl-CoA dehydrogenase | 3-hydroxyoctanoyl-CoA + NAD(+) -> 3-oxooctanoyl-CoA + NADH | mitochondria | 1.1.1.35 | - | -
3-ketoacyl-CoA thiolase | 3-oxooctanoyl-CoA + CoA -> acetyl-CoA + hexanoyl-CoA | mitochondria | 2.3.1.16 | - | -
acyl-CoA dehydrogenase | FAD + hexanoyl-CoA -> FADH2 + trans-hex-2-enoyl-CoA | mitochondria | 1.3.99.3 | - | -
enoyl-CoA hydratase | H2O + trans-hex-2-enoyl-CoA <-> 3-hydroxyhexanoyl-CoA | mitochondria | 4.2.1.17 | - | -
3-hydroxyacyl-CoA dehydrogenase | 3-hydroxyhexanoyl-CoA + NAD(+) -> 3-oxohexanoyl-CoA + NADH | mitochondria | 1.1.1.35 | - | -
3-ketoacyl-CoA thiolase | 3-oxohexanoyl-CoA + CoA -> acetyl-CoA + butyryl-CoA | mitochondria | 2.3.1.16 | - | -
acyl-CoA dehydrogenase | butyryl-CoA + FAD -> FADH2 + trans-but-2-enoyl-CoA | mitochondria | 1.3.99.3 | - | -
enoyl-CoA hydratase | H2O + trans-but-2-enoyl-CoA <-> 3-hydroxybutyryl-CoA | mitochondria | 4.2.1.17 | - | -
3-hydroxyacyl-CoA dehydrogenase | 3-hydroxybutyryl-CoA + NAD(+) <-> acetoacetyl-CoA + NADH | mitochondria | 1.1.1.35 | - | -
acetyl-CoA:acetyl-CoA C-acetyltransferase | acetoacetyl-CoA + CoA -> 2 acetyl-CoA | mitochondria | 2.3.1.9 | - | -